A KEGG organism pathway
Organism: Hydrogenophaga sp. SNF1 (Prokaryotes > Bacteria > Betaproteobacteria > Hydrogenophaga) (part 1 of 2)
Derived from the reference map by orthology, which does not show that the pathway is active here.

Reaction sequence 1
1) L-Glutamate => L-Glutamyl-tRNA(Glu). tRNA(Glu) + L-Glutamate + ATP <=> L-Glutamyl-tRNA(Glu) + Diphosphate + AMP (R05578, EC 6.1.1.17). Catalysed by glutamyl-tRNA synthetase: gltX (SOM08_06000).
2) L-Glutamyl-tRNA(Glu) => (S)-4-Amino-5-oxopentanoate. L-Glutamyl-tRNA(Glu) + NADPH + H+ <=> (S)-4-Amino-5-oxopentanoate + tRNA(Glu) + NADP+ (R04109, EC 1.2.1.70). Catalysed by glutamyl-tRNA reductase: hemA (SOM08_04735).
3) (S)-4-Amino-5-oxopentanoate => 5-Aminolevulinate. 5-Aminolevulinate <=> (S)-4-Amino-5-oxopentanoate (R02272, EC 5.4.3.8). Catalysed by glutamate-1-semialdehyde 2,1-aminomutase: SOM08_00535, SOM08_06760, SOM08_06845, hemL (SOM08_17170).
4) 5-Aminolevulinate => Porphobilinogen. 2 5-Aminolevulinate <=> Porphobilinogen + 2 H2O (R00036, EC 4.2.1.24). Catalysed by porphobilinogen synthase: hemB (SOM08_01555).
5) Porphobilinogen => Hydroxymethylbilane. 4 Porphobilinogen + H2O <=> Hydroxymethylbilane + 4 Ammonia (R00084, EC 2.5.1.61). Catalysed by hydroxymethylbilane synthase: hemC (SOM08_05400).
6) Hydroxymethylbilane => Uroporphyrinogen III. Hydroxymethylbilane <=> Uroporphyrinogen III + H2O (R03165, EC 4.2.1.75). Catalysed by uroporphyrinogen-III synthase: SOM08_05405.
7) Uroporphyrinogen III => Coproporphyrinogen III. Uroporphyrinogen III <=> Coproporphyrinogen III + 4 CO2 (R03197, EC 4.1.1.37). Catalysed by uroporphyrinogen decarboxylase: hemE (SOM08_01995).
8) Coproporphyrinogen III => Protoporphyrinogen IX. Coproporphyrinogen III + Oxygen <=> Protoporphyrinogen IX + 2 CO2 + 2 H2O (R03220, EC 1.3.3.3). Catalysed by coproporphyrinogen III oxidase: hemF (SOM08_14000). Alternatively: Coproporphyrinogen III + 2 S-Adenosyl-L-methionine <=> Protoporphyrinogen IX + 2 CO2 + 2 L-Methionine + 2 5'-Deoxyadenosine (R06895, EC 1.3.98.3). Catalysed by oxygen-independent coproporphyrinogen III oxidase: hemN (SOM08_12920).
9) Protoporphyrinogen IX => Protoporphyrin. Protoporphyrinogen IX + 3 Acceptor <=> Protoporphyrin + 3 Reduced acceptor (R12605, EC 1.3.99.-). Catalysed by protoporphyrinogen IX oxidase: SOM08_21245.
10) Protoporphyrin => Heme. Protoporphyrin + Fe2+ <=> Heme + 2 H+ (R00310, EC 4.98.1.1). Catalysed by protoporphyrin/coproporphyrin ferrochelatase: hemH (SOM08_09330).

Reaction sequence 2
1) Cob(II)yrinate a,c diamide => Adenosyl cobyrinate a,c diamide. 2 ATP + 2 Cob(II)yrinate a,c diamide + [Reduced NADPH---hemoprotein reductase] <=> 2 Triphosphate + 2 Adenosyl cobyrinate a,c diamide + [Oxidized NADPH---hemoprotein reductase] (R12184, EC 2.5.1.17). Catalysed by cob(I)alamin adenosyltransferase: SOM08_00690; cob(I)alamin adenosyltransferase: cobO (SOM08_10690).
2) Adenosyl cobyrinate a,c diamide => Adenosyl cobyrinate hexaamide. Adenosyl cobyrinate a,c diamide + 4 L-Glutamine + 4 ATP + 4 H2O <=> Adenosyl cobyrinate hexaamide + 4 L-Glutamate + 4 Orthophosphate + 4 ADP (R05225, EC 6.3.5.10). Catalysed by adenosylcobyric acid synthase: SOM08_10715.
3) Adenosyl cobyrinate hexaamide => Adenosyl cobinamide. ATP + Adenosyl cobyrinate hexaamide + (R)-1-Aminopropan-2-ol <=> ADP + Orthophosphate + Adenosyl cobinamide (R07302, EC 6.3.1.10). Catalysed by adenosylcobinamide-phosphate synthase: SOM08_06570, cbiB (SOM08_10700).
4) Adenosyl cobinamide => Adenosyl cobinamide phosphate. Adenosyl cobinamide + ATP <=> Adenosyl cobinamide phosphate + ADP (R05221, EC 2.7.1.156). Catalysed by adenosylcobinamide kinase / adenosylcobinamide-phosphate guanylyltransferase: cobU (SOM08_10670). Alternatively: Adenosyl cobinamide + GTP <=> Adenosyl cobinamide phosphate + GDP (R06558, EC 2.7.1.156). Catalysed by adenosylcobinamide kinase / adenosylcobinamide-phosphate guanylyltransferase: cobU.
* Alternative to steps 3-4: Adenosyl cobyrinate hexaamide => Adenosyl cobinamide phosphate. Adenosyl cobyrinate hexaamide + D-1-Aminopropan-2-ol O-phosphate + ATP <=> Adenosyl cobinamide phosphate + ADP + Orthophosphate (R06529, EC 6.3.1.10). Catalysed by adenosylcobinamide-phosphate synthase: SOM08_06570, cbiB.
5) Adenosyl cobinamide phosphate => Adenosine-GDP-cobinamide. Adenosyl cobinamide phosphate + GTP <=> Adenosine-GDP-cobinamide + Diphosphate (R05222, EC 2.7.7.62). Catalysed by adenosylcobinamide kinase / adenosylcobinamide-phosphate guanylyltransferase: cobU.
6) New starting compound: Dimethylbenzimidazole => N1-(5-Phospho-alpha-D-ribosyl)-5,6-dimethylbenzimidazole. Nicotinate D-ribonucleotide + Dimethylbenzimidazole <=> Nicotinate + N1-(5-Phospho-alpha-D-ribosyl)-5,6-dimethylbenzimidazole + H+ (R04148, EC 2.4.2.21). Catalysed by nicotinate-nucleotide--dimethylbenzimidazole phosphoribosyltransferase: SOM08_04195, cobT (SOM08_10720).
7) N1-(5-Phospho-alpha-D-ribosyl)-5,6-dimethylbenzimidazole => alpha-Ribazole. N1-(5-Phospho-alpha-D-ribosyl)-5,6-dimethylbenzimidazole + H2O <=> alpha-Ribazole + Orthophosphate (R04594, EC 3.1.3.73). Catalysed by alpha-ribazole phosphatase: SOM08_10730.
8) Adenosine-GDP-cobinamide + alpha-Ribazole => Cobamide coenzyme. Cobamide coenzyme + GMP <=> Adenosine-GDP-cobinamide + alpha-Ribazole (R05223, EC 2.7.8.26). Catalysed by adenosylcobinamide-GDP ribazoletransferase: SOM08_10725.

Reaction sequence 3
1) GTP => 2,5-Diamino-6-(5-phospho-D-ribosylamino)pyrimidin-4(3H)-one. GTP + 4 H2O <=> Formate + 2,5-Diamino-6-(5-phospho-D-ribosylamino)pyrimidin-4(3H)-one + 2 Orthophosphate (R00425, EC 3.5.4.25). Catalysed by 3,4-dihydroxy 2-butanone 4-phosphate synthase / GTP cyclohydrolase II: ribBA (SOM08_09115).
2) 2,5-Diamino-6-(5-phospho-D-ribosylamino)pyrimidin-4(3H)-one => 5-Amino-6-(5'-phosphoribosylamino)uracil. 2,5-Diamino-6-(5-phospho-D-ribosylamino)pyrimidin-4(3H)-one + H2O <=> 5-Amino-6-(5'-phosphoribosylamino)uracil + Ammonia (R03459, EC 3.5.4.26). Catalysed by diaminohydroxyphosphoribosylaminopyrimidine deaminase / 5-amino-6-(5-phosphoribosylamino)uracil reductase: ribD (SOM08_09140).
3) 5-Amino-6-(5'-phosphoribosylamino)uracil => 5-Amino-6-(5'-phospho-D-ribitylamino)uracil. 5-Amino-6-(5'-phospho-D-ribitylamino)uracil + NADP+ <=> 5-Amino-6-(5'-phosphoribosylamino)uracil + NADPH + H+ (R03458, EC 1.1.1.193). Catalysed by diaminohydroxyphosphoribosylaminopyrimidine deaminase / 5-amino-6-(5-phosphoribosylamino)uracil reductase: ribD.
4) 5-Amino-6-(5'-phospho-D-ribitylamino)uracil => 5-Amino-6-(1-D-ribitylamino)uracil. 5-Amino-6-(5'-phospho-D-ribitylamino)uracil + H2O <=> 5-Amino-6-(1-D-ribitylamino)uracil + Orthophosphate (R07280, EC 3.1.3.104). Catalysed by FMN hydrolase / 5-amino-6-(5-phospho-D-ribitylamino)uracil phosphatase: SOM08_09335.
5) New starting compound: D-Ribulose 5-phosphate => L-3,4-Dihydroxybutan-2-one 4-phosphate. D-Ribulose 5-phosphate <=> L-3,4-Dihydroxybutan-2-one 4-phosphate + Formate (R07281, EC 4.1.99.12). Catalysed by 3,4-dihydroxy 2-butanone 4-phosphate synthase / GTP cyclohydrolase II: ribBA.
6) 5-Amino-6-(1-D-ribitylamino)uracil + L-3,4-Dihydroxybutan-2-one 4-phosphate => 6,7-Dimethyl-8-(D-ribityl)lumazine. 5-Amino-6-(1-D-ribitylamino)uracil + L-3,4-Dihydroxybutan-2-one 4-phosphate <=> 6,7-Dimethyl-8-(D-ribityl)lumazine + 2 H2O + Orthophosphate (R04457, EC 2.5.1.78). Catalysed by 6,7-dimethyl-8-ribityllumazine synthase: ribH (SOM08_09110), SOM08_17585.
7) 6,7-Dimethyl-8-(D-ribityl)lumazine => Riboflavin. 2 6,7-Dimethyl-8-(D-ribityl)lumazine <=> Riboflavin + 5-Amino-6-(1-D-ribitylamino)uracil (R00066, EC 2.5.1.9). Catalysed by riboflavin synthase: SOM08_09120.
8) Riboflavin => FMN. ATP + Riboflavin <=> ADP + FMN (R00549, EC 2.7.1.26). Catalysed by riboflavin kinase / FMN adenylyltransferase: SOM08_07395.
9) FMN => FAD. ATP + FMN <=> Diphosphate + FAD (R00161, EC 2.7.7.2). Catalysed by riboflavin kinase / FMN adenylyltransferase: SOM08_07395.

Reaction sequence 4 (genes listed for only part of it)
1) GTP => Formamidopyrimidine nucleoside triphosphate. GTP + H2O <=> Formamidopyrimidine nucleoside triphosphate (R00428, EC 3.5.4.16). Catalysed by GTP cyclohydrolase IA: folE (SOM08_17605).
2) Formamidopyrimidine nucleoside triphosphate => 2,5-Diaminopyrimidine nucleoside triphosphate. Formamidopyrimidine nucleoside triphosphate + H2O <=> 2,5-Diaminopyrimidine nucleoside triphosphate + Formate (R05046, EC 3.5.4.16). Catalysed by GTP cyclohydrolase IA: folE.
3) 2,5-Diaminopyrimidine nucleoside triphosphate <=> 2,5-Diamino-6-(5'-triphosphoryl-3',4'-trihydroxy-2'-oxopentyl)-amino-4-oxopyrimidine (R05048, EC 3.5.4.16). Catalysed by GTP cyclohydrolase IA: folE.
4) 2,5-Diamino-6-(5'-triphosphoryl-3',4'-trihydroxy-2'-oxopentyl)-amino-4-oxopyrimidine => 7,8-Dihydroneopterin 3'-triphosphate. 7,8-Dihydroneopterin 3'-triphosphate + H2O <=> 2,5-Diamino-6-(5'-triphosphoryl-3',4'-trihydroxy-2'-oxopentyl)-amino-4-oxopyrimidine (R04639, EC 3.5.4.16). Catalysed by GTP cyclohydrolase IA: folE.
5) 7,8-Dihydroneopterin 3'-triphosphate => Dihydroneopterin phosphate. 7,8-Dihydroneopterin 3'-triphosphate + H2O <=> Dihydroneopterin phosphate + Diphosphate (R04638, EC 3.6.1.67). Catalysed by dihydroneopterin triphosphate diphosphatase: nudB (SOM08_04830).
6) Dihydroneopterin phosphate => 7,8-Dihydroneopterin. Reaction R04621. No gene is listed for this step.
7) 7,8-Dihydroneopterin => 6-(Hydroxymethyl)-7,8-dihydropterin. 7,8-Dihydroneopterin <=> Glycolaldehyde + 6-(Hydroxymethyl)-7,8-dihydropterin (R03504, EC 4.1.2.25). Catalysed by 7,8-dihydroneopterin aldolase/epimerase/oxygenase: SOM08_02625.
8) 6-(Hydroxymethyl)-7,8-dihydropterin => 6-Hydroxymethyl-7,8-dihydropterin diphosphate. ATP + 6-(Hydroxymethyl)-7,8-dihydropterin <=> AMP + 6-Hydroxymethyl-7,8-dihydropterin diphosphate (R03503, EC 2.7.6.3). Catalysed by 2-amino-4-hydroxy-6-hydroxymethyldihydropteridine diphosphokinase: folK (SOM08_15825).
9) From the product of step 7: 6-(Hydroxymethyl)-7,8-dihydropterin => Dihydropteroate. 6-(Hydroxymethyl)-7,8-dihydropterin + 4-Aminobenzoate <=> Dihydropteroate + H2O (R03066, EC 2.5.1.15). Catalysed by dihydropteroate synthase: folP (SOM08_09740).
10) From the product of step 8: 6-Hydroxymethyl-7,8-dihydropterin diphosphate => Dihydropteroate. 6-Hydroxymethyl-7,8-dihydropterin diphosphate + 4-Aminobenzoate <=> Diphosphate + Dihydropteroate (R03067, EC 2.5.1.15). Catalysed by dihydropteroate synthase: folP.
11) Dihydropteroate => Dihydrofolate. ATP + Dihydropteroate + L-Glutamate <=> ADP + Orthophosphate + Dihydrofolate (R02237, EC 6.3.2.12, 6.3.2.17). Catalysed by dihydrofolate synthase / folylpolyglutamate synthase: folC (SOM08_05975).
12) Dihydrofolate <=> Tetrahydrofolate. Tetrahydrofolate + NAD+ <=> Dihydrofolate + NADH + H+ (R00936, EC 1.5.1.3). Catalysed by dihydrofolate reductase: SOM08_08330. Alternatively: Tetrahydrofolate + NADP+ <=> Dihydrofolate + NADPH + H+ (R00939, EC 1.5.1.3). Catalysed by dihydrofolate reductase: SOM08_08330.

Reaction sequence 5
1) L-Aspartate => Iminoaspartate. L-Aspartate + Oxygen <=> Iminoaspartate + Hydrogen peroxide (R00481, EC 1.4.3.16). Catalysed by L-aspartate oxidase: nadB (SOM08_17495).
2) Iminoaspartate => Quinolinate. Quinolinate + 2 H2O + Orthophosphate <=> Iminoaspartate + Glycerone phosphate (R04292, EC 2.5.1.72). Catalysed by quinolinate synthase: nadA (SOM08_17520).
3) Quinolinate => Nicotinate D-ribonucleotide. Nicotinate D-ribonucleotide + Diphosphate + CO2 <=> Quinolinate + 5-Phospho-alpha-D-ribose 1-diphosphate (R03348, EC 2.4.2.19). Catalysed by nicotinate-nucleotide pyrophosphorylase (carboxylating): nadC (SOM08_17525).
4) Nicotinate D-ribonucleotide => Deamino-NAD+. ATP + Nicotinate D-ribonucleotide <=> Diphosphate + Deamino-NAD+ (R03005, EC 2.7.7.18). Catalysed by nicotinate-nucleotide adenylyltransferase: nadD (SOM08_14005).
5) Deamino-NAD+ => NAD+. ATP + Deamino-NAD+ + Ammonia <=> AMP + Diphosphate + NAD+ (R00189, EC 6.3.1.5). Catalysed by NAD+ synthase: nadE (SOM08_05495). Alternatively: ATP + Deamino-NAD+ + L-Glutamine + H2O <=> AMP + Diphosphate + NAD+ + L-Glutamate (R00257, EC 6.3.5.1). Catalysed by NAD+ synthase (glutamine-hydrolysing): SOM08_12400.

Reaction sequence 6
1) UMP <=> UDP. ATP + UMP <=> ADP + UDP (R00158, EC 2.7.4.22). Catalysed by uridylate kinase: pyrH (SOM08_13105).
2) UDP <=> UTP. ATP + UDP <=> ADP + UTP (R00156, EC 2.7.4.6). Catalysed by nucleoside-diphosphate kinase: ndk (SOM08_13390).
3) UTP => CTP. ATP + UTP + Ammonia <=> ADP + Orthophosphate + CTP (R00571, EC 6.3.4.2). Catalysed by CTP synthase: SOM08_12705. Alternatively: ATP + UTP + L-Glutamine + H2O <=> ADP + Orthophosphate + CTP + L-Glutamate (R00573, EC 6.3.4.2). Catalysed by CTP synthase: SOM08_12705.
4) CTP <=> CDP. ATP + CDP <=> ADP + CTP (R00570, EC 2.7.4.6). Catalysed by nucleoside-diphosphate kinase: ndk.

Reaction sequence 7
1) L-Valine <=> 3-Methyl-2-oxobutanoic acid. L-Valine + 2-Oxoglutarate <=> 3-Methyl-2-oxobutanoic acid + L-Glutamate (R01214, EC 2.6.1.42). Catalysed by branched-chain amino acid aminotransferase: SOM08_01415.
2) 3-Methyl-2-oxobutanoic acid => 2-Dehydropantoate. 5,10-Methylenetetrahydrofolate + 3-Methyl-2-oxobutanoic acid + H2O <=> Tetrahydrofolate + 2-Dehydropantoate (R01226, EC 2.1.2.11). Catalysed by 3-methyl-2-oxobutanoate hydroxymethyltransferase: panB (SOM08_17530).
3) 2-Dehydropantoate => (R)-Pantoate. (R)-Pantoate + NADP+ <=> 2-Dehydropantoate + NADPH + H+ (R02472, EC 1.1.1.169). Catalysed by 2-dehydropantoate 2-reductase: SOM08_01495.
4) New starting compound: L-Aspartate => beta-Alanine. L-Aspartate <=> beta-Alanine + CO2 (R00489, EC 4.1.1.11). Catalysed by aspartate 1-decarboxylase: panD (SOM08_21715).
5) (R)-Pantoate + beta-Alanine => Pantothenate. ATP + (R)-Pantoate + beta-Alanine <=> AMP + Diphosphate + Pantothenate (R02473, EC 6.3.2.1). Catalysed by pantoate--beta-alanine ligase: panC (SOM08_17535).

Reaction sequence 8
1) Pantothenate => D-4'-Phosphopantothenate. ATP + Pantothenate <=> ADP + D-4'-Phosphopantothenate (R03018, EC 2.7.1.33). Catalysed by type III pantothenate kinase: SOM08_18210.
2) D-4'-Phosphopantothenate => (R)-4'-Phosphopantothenoyl-L-cysteine. CTP + D-4'-Phosphopantothenate + L-Cysteine <=> CMP + Diphosphate + (R)-4'-Phosphopantothenoyl-L-cysteine (R04231, EC 6.3.2.5). Catalysed by phosphopantothenoylcysteine decarboxylase / phosphopantothenate---cysteine ligase: coaBC (SOM08_12710).
3) (R)-4'-Phosphopantothenoyl-L-cysteine => Pantetheine 4'-phosphate. (R)-4'-Phosphopantothenoyl-L-cysteine <=> Pantetheine 4'-phosphate + CO2 (R03269, EC 4.1.1.36). Catalysed by phosphopantothenoylcysteine decarboxylase / phosphopantothenate---cysteine ligase: coaBC.
4) Pantetheine 4'-phosphate => Dephospho-CoA. ATP + Pantetheine 4'-phosphate <=> Diphosphate + Dephospho-CoA (R03035, EC 2.7.7.3). Catalysed by pantetheine-phosphate adenylyltransferase: coaD (SOM08_16630).
5) Dephospho-CoA => CoA. ATP + Dephospho-CoA <=> ADP + CoA (R00130, EC 2.7.1.24). Catalysed by dephospho-CoA kinase: coaE (SOM08_04645).

Reaction sequence 9
1) Pimeloyl-[acyl-carrier protein] => 8-Amino-7-oxononanoate. Pimeloyl-[acyl-carrier protein] + L-Alanine <=> 8-Amino-7-oxononanoate + Acyl-carrier protein + CO2 (R10124, EC 2.3.1.47). Catalysed by 8-amino-7-oxononanoate synthase: SOM08_02305.
2) New starting compound: Pimeloyl-CoA => 8-Amino-7-oxononanoate. Pimeloyl-CoA + L-Alanine <=> 8-Amino-7-oxononanoate + CoA + CO2 (R03210, EC 2.3.1.47). Catalysed by 8-amino-7-oxononanoate synthase: SOM08_02305.
3) 8-Amino-7-oxononanoate => 7,8-Diaminononanoate. S-Adenosyl-L-methionine + 8-Amino-7-oxononanoate <=> S-Adenosyl-4-methylthio-2-oxobutanoate + 7,8-Diaminononanoate (R03231, EC 2.6.1.62). Catalysed by adenosylmethionine---8-amino-7-oxononanoate aminotransferase: bioA (SOM08_02300).
4) 7,8-Diaminononanoate => Dethiobiotin. ATP + 7,8-Diaminononanoate + CO2 <=> ADP + Orthophosphate + Dethiobiotin (R03182, EC 6.3.3.3). Catalysed by dethiobiotin synthetase: bioD (SOM08_02310).
5) Dethiobiotin => Biotin. Dethiobiotin + Sulfur donor + 2 S-Adenosyl-L-methionine + 2 e- + 2 H+ <=> Biotin + 2 L-Methionine + 2 5'-Deoxyadenosine (R01078, EC 2.8.1.6). Catalysed by biotin synthase: bioB (SOM08_10710).

Reaction sequence 10
1) GTP => (8S)-3',8-Cyclo-7,8-dihydroguanosine 5'-triphosphate. GTP + S-Adenosyl-L-methionine + Reduced acceptor <=> (8S)-3',8-Cyclo-7,8-dihydroguanosine 5'-triphosphate + 5'-Deoxyadenosine + L-Methionine + Acceptor (R09394, EC 4.1.99.22). Catalysed by GTP 3',8-cyclase: moaA (SOM08_09950).
2) (8S)-3',8-Cyclo-7,8-dihydroguanosine 5'-triphosphate => Precursor Z. (8S)-3',8-Cyclo-7,8-dihydroguanosine 5'-triphosphate + H2O <=> Precursor Z + Diphosphate (R11372, EC 4.6.1.17). Catalysed by cyclic pyranopterin monophosphate synthase: moaC (SOM08_22140).
3) Precursor Z => Molybdopterin. Precursor Z + 2 Thiocarboxy-[sulfur-carrier protein] <=> Molybdopterin + 2 Sulfur-carrier protein (R09395, EC 2.8.1.12). Catalysed by molybdopterin synthase catalytic subunit: SOM08_10570.
4) Molybdopterin => Adenylated molybdopterin. ATP + Molybdopterin <=> Diphosphate + Adenylated molybdopterin (R09726, EC 2.7.7.75). Catalysed by molybdopterin adenylyltransferase: mog (SOM08_15580).
5) Adenylated molybdopterin => Molybdoenzyme molybdenum cofactor. Adenylated molybdopterin + Molybdate <=> Molybdoenzyme molybdenum cofactor + AMP + H2O (R09735, EC 2.10.1.1). Catalysed by molybdopterin molybdotransferase: glp (SOM08_09940), glp (SOM08_10560).

Reaction sequence 11
1) IMP => N6-(1,2-Dicarboxyethyl)-AMP. GTP + IMP + L-Aspartate <=> GDP + Orthophosphate + N6-(1,2-Dicarboxyethyl)-AMP (R01135, EC 6.3.4.4). Catalysed by adenylosuccinate synthase: SOM08_13465.
2) N6-(1,2-Dicarboxyethyl)-AMP => AMP. N6-(1,2-Dicarboxyethyl)-AMP <=> Fumarate + AMP (R01083, EC 4.3.2.2). Catalysed by adenylosuccinate lyase: purB (SOM08_22110).
3) AMP => ADP. ATP + AMP <=> 2 ADP (R00127, EC 2.7.4.3). Catalysed by adenylate kinase: adk (SOM08_13835).
4) ADP => ATP. ATP + NDP <=> ADP + Nucleoside triphosphate (R00331, EC 2.7.4.6). Catalysed by nucleoside-diphosphate kinase: ndk.

Reaction sequence 12
1) Octanoyl-[acp] => [Lipoyl-carrier protein E2]-N6-octanoyl-L-lysine. Octanoyl-[acp] + Lipoyl-carrier protein E2 <=> [Lipoyl-carrier protein E2]-N6-octanoyl-L-lysine + Acyl-carrier protein (R12427, EC 2.3.1.181). Catalysed by lipoyl(octanoyl) transferase: lipB (SOM08_21020).
2) [Lipoyl-carrier protein E2]-N6-octanoyl-L-lysine => Enzyme N6-(dihydrolipoyl)lysine. [Lipoyl-carrier protein E2]-N6-octanoyl-L-lysine + [Fe-S] cluster scaffold protein carrying a [4Fe-4S]2+ cluster + 2 S-Adenosyl-L-methionine + 2 Reduced [2Fe-2S] ferredoxin + 8 H+ <=> Enzyme N6-(dihydrolipoyl)lysine + [Fe-S] cluster scaffold protein + 2 Hydrogen sulfide + 4 Fe2+ + 2 L-Methionine + 2 5'-Deoxyadenosine + 2 Oxidized [2Fe-2S] ferredoxin (R12423, EC 2.8.1.8). Catalysed by lipoyl synthase: lipA (SOM08_21025).
3) From the substrate of step 1: Octanoyl-[acp] => [Glycine cleavage system H]-N6-octanoyl-L-lysine. Octanoyl-[acp] + Glycine cleavage system H <=> [Glycine cleavage system H]-N6-octanoyl-L-lysine + Acyl-carrier protein (R12428, EC 2.3.1.181). Catalysed by lipoyl(octanoyl) transferase: lipB.
4) [Glycine cleavage system H]-N6-octanoyl-L-lysine => Dihydrolipoylprotein. [Glycine cleavage system H]-N6-octanoyl-L-lysine + [Fe-S] cluster scaffold protein carrying a [4Fe-4S]2+ cluster + 2 S-Adenosyl-L-methionine + 2 Reduced [2Fe-2S] ferredoxin + 8 H+ <=> Dihydrolipoylprotein + [Fe-S] cluster scaffold protein + 2 Hydrogen sulfide + 4 Fe2+ + 2 L-Methionine + 2 5'-Deoxyadenosine + 2 Oxidized [2Fe-2S] ferredoxin (R12424, EC 2.8.1.8). Catalysed by lipoyl synthase: lipA.

Reaction sequence 13
1) L-Glutamate => gamma-L-Glutamyl-L-cysteine. ATP + L-Glutamate + L-Cysteine <=> ADP + Orthophosphate + gamma-L-Glutamyl-L-cysteine (R00894, EC 6.3.2.2). Catalysed by glutamate---cysteine ligase: gshA (SOM08_07730), gshA (SOM08_21375).
2) gamma-L-Glutamyl-L-cysteine => Glutathione. ATP + gamma-L-Glutamyl-L-cysteine + Glycine <=> ADP + Orthophosphate + Glutathione (R00497, EC 6.3.2.3). Catalysed by glutathione synthase: gshB (SOM08_21345).

Reaction sequence 14
1) Malonyl-[acyl-carrier protein] => Malonyl-[acp] methyl ester. S-Adenosyl-L-methionine + Malonyl-[acyl-carrier protein] <=> S-Adenosyl-L-homocysteine + Malonyl-[acp] methyl ester (R09543, EC 2.1.1.197). Catalysed by malonyl-CoA O-methyltransferase: SOM08_16960.

This pathway is Biosynthesis of cofactors - Hydrogenophaga sp. SNF1.
KEGG pathway hydr01240
Class: Pathway map
